pyruvate fermentation to isobutanol (engineered) in Streptococcus sp. C150
Subsystem of Generated by homology with MetaCyc database (JunGeng/Microbiota-D3), a genome-scale metabolic model of Streptococcus sp. C150. It holds 3 reactions and 5 genes.

reaction | equation | compartment | EC | gene rule | PMID
ACETOLACTSYN-RXN: pyruvate:pyruvate acetaldehydetransferase (decarboxylating);alpha-acetolactate synthase;(S)-2-acetolactate synthase | H+ + 2 pyruvate => (S)-2-acetolactate + CO2 | system | 2.2.1.6 | WP_008534731.1 or WP_008536093.1 or WP_008536094.1 | -
ACETOLACTREDUCTOISOM-RXN: (R)-2,3-dihydroxy-3-methylbutanoate isomeroreductase;(2R)-2,3-dihydroxy-3-methylbutanoate:NADP+ oxidoreductase (isomerizing) | (S)-2-acetolactate + NADPH + H+ => (2R)-2,3-dihydroxy-3-methylbutanoate + NADP+ | system | 1.1.1.86 | WP_002887458.1 | -
DIHYDROXYISOVALDEHYDRAT-RXN: 2,3-dihydroxy-isovalerate dehydratase;(R)-2,3-dihydroxy-3-methylbutanoate dehydratase | (2R)-2,3-dihydroxy-3-methylbutanoate => 3-methyl-2-oxobutanoate + H2O | system | 4.2.1.9 | WP_008535381.1 | -

Genes: WP_008535381.1, WP_008534731.1, WP_008536093.1, WP_008536094.1, WP_002887458.1